# Cyanoamino acid metabolism - Herbaspirillum seropedicae Z67
KEGG pathway hsz00460
Organism: Herbaspirillum seropedicae Z67 (Prokaryotes > Bacteria > Betaproteobacteria > Herbaspirillum)
The steps and any description are KEGG's general ones. This genome's genes are matched to them by orthology.
Class: Metabolism > Metabolism of other amino acids

Reactions:
- Formamide => Ammonia. Formamide + H2O <=> Formate + Ammonia (R00524, EC 3.5.1.49). Catalysed by formamidase: ACP92_13155.
- L-Asparagine => L-Aspartate. L-Asparagine + H2O <=> L-Aspartate + Ammonia (R00485, EC 3.5.1.1). Catalysed by L-asparaginase: ACP92_19615, ACP92_21550; L-asparaginase / beta-aspartyl-peptidase: ACP92_09170.
- 3-Cyano-L-alanine => gamma-Glutamyl-beta-cyanoalanine. 3-Cyano-L-alanine + L-Glutamate <=> gamma-Glutamyl-beta-cyanoalanine + H2O (R03970, EC 2.3.2.2). Catalysed by gamma-glutamyltranspeptidase / glutathione hydrolase: ggt (ACP92_05455).
- 3-Aminopropiononitrile => gamma-Glutamyl-beta-aminopropiononitrile. 3-Aminopropiononitrile + L-Glutamate <=> gamma-Glutamyl-beta-aminopropiononitrile + H2O (R03971, EC 2.3.2.2). Catalysed by gamma-glutamyltranspeptidase / glutathione hydrolase: ggt.
- Dhurrin => (S)-4-Hydroxymandelonitrile. Dhurrin + H2O <=> (S)-4-Hydroxymandelonitrile + beta-D-Glucose (R10035, EC 3.2.1.21). Catalysed by beta-glucosidase: ACP92_23910.
- Glycine <=> L-Serine. 5,10-Methylenetetrahydrofolate + Glycine + H2O <=> Tetrahydrofolate + L-Serine (R00945, EC 2.1.2.1). Catalysed by glycine hydroxymethyltransferase: glyA (ACP92_06135).
- Prunasin => Mandelonitrile. Prunasin + H2O <=> Mandelonitrile + D-Glucose (R02558, EC 3.2.1.21). Catalysed by beta-glucosidase: ACP92_23910.
- Amygdalin => Prunasin. Prunasin + D-Glucose <=> Amygdalin + H2O (R02985, EC 3.2.1.21). Catalysed by beta-glucosidase: ACP92_23910.
- Lotaustralin => (2R)-2-Hydroxy-2-methylbutanenitrile. Lotaustralin + H2O <=> (2R)-2-Hydroxy-2-methylbutanenitrile + beta-D-Glucose (R10039, EC 3.2.1.21). Catalysed by beta-glucosidase: ACP92_23910.
- Linamarin => Acetone cyanohydrin. Linamarin + H2O <=> Acetone cyanohydrin + beta-D-Glucose (R10040, EC 3.2.1.21). Catalysed by beta-glucosidase: ACP92_23910.
